ecHuman-GEM-integrated (HanhanXioyoge/ECOMAP): Reactions with no subsystem (part 49 of 100)
Organism: Homo sapiens
24260 reactions and 1890 genes.

- 10,13,16-docosatrienoyl-CoA + 10 CoA + 7 FAD + 10 H2O + 10 NAD+ -> 11 acetyl-CoA + 7 FADH2 + 10 H+ + 10 NADH in the mitochondria. MAR03425_EXP_1 (EC 4.2.1.17, 1.1.1.35, 1.1.1.211, 1.3.8.7, 1.3.8.8, 1.3.8.9, 2.3.1.16), encoded by ACAA1.
- 10,13,16-docosatrienoyl-CoA + 10 CoA + 7 FAD + 10 H2O + 10 NAD+ -> 11 acetyl-CoA + 7 FADH2 + 10 H+ + 10 NADH in the mitochondria. MAR03425_EXP_10 (EC 4.2.1.17, 1.1.1.35, 1.1.1.211, 1.3.8.7, 1.3.8.8, 1.3.8.9, 2.3.1.16), encoded by ACAA2.
- 10,13,16-docosatrienoyl-CoA + 10 CoA + 7 FAD + 10 H2O + 10 NAD+ -> 11 acetyl-CoA + 7 FADH2 + 10 H+ + 10 NADH in the mitochondria. MAR03425_EXP_11 (EC 4.2.1.17, 1.1.1.35, 1.1.1.211, 1.3.8.7, 1.3.8.8, 1.3.8.9, 2.3.1.16), encoded by ACAD9.
- 10,13,16-docosatrienoyl-CoA + 10 CoA + 7 FAD + 10 H2O + 10 NAD+ -> 11 acetyl-CoA + 7 FADH2 + 10 H+ + 10 NADH in the mitochondria. MAR03425_EXP_2 (EC 4.2.1.17, 1.1.1.35, 1.1.1.211, 1.3.8.7, 1.3.8.8, 1.3.8.9, 2.3.1.16), encoded by HSD17B10.
- 10,13,16-docosatrienoyl-CoA + 10 CoA + 7 FAD + 10 H2O + 10 NAD+ -> 11 acetyl-CoA + 7 FADH2 + 10 H+ + 10 NADH in the mitochondria. MAR03425_EXP_3 (EC 4.2.1.17, 1.1.1.35, 1.1.1.211, 1.3.8.7, 1.3.8.8, 1.3.8.9, 2.3.1.16), encoded by ACADVL.
- 10,13,16-docosatrienoyl-CoA + 10 CoA + 7 FAD + 10 H2O + 10 NAD+ -> 11 acetyl-CoA + 7 FADH2 + 10 H+ + 10 NADH in the mitochondria. MAR03425_EXP_4 (EC 4.2.1.17, 1.1.1.35, 1.1.1.211, 1.3.8.7, 1.3.8.8, 1.3.8.9, 2.3.1.16), encoded by HADHA.
- 10,13,16-docosatrienoyl-CoA + 10 CoA + 7 FAD + 10 H2O + 10 NAD+ -> 11 acetyl-CoA + 7 FADH2 + 10 H+ + 10 NADH in the mitochondria. MAR03425_EXP_5 (EC 4.2.1.17, 1.1.1.35, 1.1.1.211, 1.3.8.7, 1.3.8.8, 1.3.8.9, 2.3.1.16), encoded by ACADL.
- 10,13,16-docosatrienoyl-CoA + 10 CoA + 7 FAD + 10 H2O + 10 NAD+ -> 11 acetyl-CoA + 7 FADH2 + 10 H+ + 10 NADH in the mitochondria. MAR03425_EXP_6 (EC 4.2.1.17, 1.1.1.35, 1.1.1.211, 1.3.8.7, 1.3.8.8, 1.3.8.9, 2.3.1.16), encoded by ACADM.
- 10,13,16-docosatrienoyl-CoA + 10 CoA + 7 FAD + 10 H2O + 10 NAD+ -> 11 acetyl-CoA + 7 FADH2 + 10 H+ + 10 NADH in the mitochondria. MAR03425_EXP_7 (EC 4.2.1.17, 1.1.1.35, 1.1.1.211, 1.3.8.7, 1.3.8.8, 1.3.8.9, 2.3.1.16), encoded by ECHS1.
- 10,13,16-docosatrienoyl-CoA + 10 CoA + 7 FAD + 10 H2O + 10 NAD+ -> 11 acetyl-CoA + 7 FADH2 + 10 H+ + 10 NADH in the mitochondria. MAR03425_EXP_8 (EC 4.2.1.17, 1.1.1.35, 1.1.1.211, 1.3.8.7, 1.3.8.8, 1.3.8.9, 2.3.1.16), encoded by HADHB.
- 10,13,16-docosatrienoyl-CoA + 10 CoA + 7 FAD + 10 H2O + 10 NAD+ -> 11 acetyl-CoA + 7 FADH2 + 10 H+ + 10 NADH in the mitochondria. MAR03425_EXP_9 (EC 4.2.1.17, 1.1.1.35, 1.1.1.211, 1.3.8.7, 1.3.8.8, 1.3.8.9, 2.3.1.16), encoded by HADH.
- 4(R),8-dimethyl-nonanoyl-CoA + L-carnitine -> 4,8-dimethylnonanoylcarnitine + CoA in the mitochondria. MAR03519, no gene assigned.
- 4,8-dimethylnonanoylcarnitine + CoA -> 4(R),8-dimethyl-nonanoyl-CoA + L-carnitine in the mitochondria. (reversible), no gene assigned.
- 4(R),8-dimethyl-nonanoyl-CoA + FAD -> 4(R),8-dimethyl-trans-2-nonenoyl-CoA + FADH2 in the mitochondria. MAR03522_EXP_1 (EC 1.3.8.7, 1.3.8.8), encoded by ACADL.
- 4(R),8-dimethyl-trans-2-nonenoyl-CoA + H2O -> 3(S)-hydroxy-4(R),8-dimethyl-nonanoyl-CoA in the mitochondria. MAR03523 (EC 4.2.1.17), encoded by HADHA and EHHADH and ECHS1.
- 3(S)-hydroxy-4(R),8-dimethyl-nonanoyl-CoA + NAD+ -> 3-oxo-4(R),8-dimethyl-nonanoyl-CoA + H+ + NADH in the mitochondria. MAR03524 (EC 1.1.1.35, 1.1.1.211), encoded by HSD17B10 and HADHA and HADH.
- 3-oxo-4(R),8-dimethyl-nonanoyl-CoA + CoA -> 2(R),6-dimethyl-heptanoyl-CoA + acetyl-CoA in the mitochondria. MAR03525 (EC 2.3.1.16, 1.1.1.211), encoded by HADHA and HADHB and ACAA2.
- 2(R),6-dimethyl-heptanoyl-CoA -> 2(S),6-dimethyl-heptanoyl-CoA in the mitochondria. MAR03526 (EC 5.1.99.4), encoded by AMACR.
- 2(S),6-dimethyl-heptanoyl-CoA + FAD -> 2,6-dimethyl-trans-2-heptenoyl-CoA + FADH2 in the mitochondria. MAR03527_EXP_1 (EC 1.3.8.7, 1.3.8.8), encoded by ACADL.
- 2,6-dimethyl-trans-2-heptenoyl-CoA + H2O -> 3(S)-hydroxy-2(S),6-dimethyl-heptanoyl-CoA in the mitochondria. MAR03528 (EC 4.2.1.17), encoded by HADHA and EHHADH and ECHS1.
- 3(S)-hydroxy-2(S),6-dimethyl-heptanoyl-CoA + NAD+ -> 3-oxo-(2S)-methylisocapryloyl-CoA + H+ + NADH in the mitochondria. MAR03529 (EC 1.1.1.35, 1.1.1.211), encoded by HSD17B10 and HADHA and HADH.
- 3-oxo-(2S)-methylisocapryloyl-CoA + CoA -> 4-methyl-pentanoyl-CoA + propanoyl-CoA in the mitochondria. MAR03530 (EC 2.3.1.16, 1.1.1.211), encoded by HADHA and HADHB and ACAA2.
- 4-methyl-pentanoyl-CoA + FAD -> 4-methyl-trans-2-pentenoyl-CoA + FADH2 in the mitochondria. MAR03531_EXP_1 (EC 1.3.8.7, 1.3.8.8), encoded by ACADL.
- 4-methyl-trans-2-pentenoyl-CoA + H2O -> 3(S)-hydroxy-4-methyl-pentanoyl-CoA in the mitochondria. MAR03532 (EC 4.2.1.17), encoded by HADHA and EHHADH and ECHS1.
- 3(S)-hydroxy-4-methyl-pentanoyl-CoA + NAD+ -> 3-oxo-4-methyl-pentanoyl-CoA + H+ + NADH in the mitochondria. MAR03533 (EC 1.1.1.35, 1.1.1.211), encoded by HSD17B10 and HADHA and HADH.
- 3-oxo-4-methyl-pentanoyl-CoA + CoA -> acetyl-CoA + isobutyryl-CoA in the mitochondria. MAR03534 (EC 2.3.1.16, 1.1.1.211), encoded by HADHA and HADHB and ACAA2.
- 4-methyl-pentanoyl-CoA + FAD -> 4-methyl-trans-2-pentenoyl-CoA + FADH2 in the mitochondria. MAR03531_EXP_2 (EC 1.3.8.7, 1.3.8.8), encoded by ACADM.
- 2(S),6-dimethyl-heptanoyl-CoA + FAD -> 2,6-dimethyl-trans-2-heptenoyl-CoA + FADH2 in the mitochondria. MAR03527_EXP_2 (EC 1.3.8.7, 1.3.8.8), encoded by ACADM.
- 2(S),6-dimethyl-heptanoyl-CoA + L-carnitine -> 2,6-dimethylheptanoyl-carnitine + CoA in the mitochondria. MAR08417, no gene assigned.
- 2,6-dimethylheptanoyl-carnitine + CoA -> 2(S),6-dimethyl-heptanoyl-CoA + L-carnitine in the mitochondria. (reversible), no gene assigned.
- L-carnitine + 11-Octadecenoyl Coenzyme A -> CoA + 11-Octadecenoyl Carnitine in the mitochondria. Transport of 11-Octadecenoyl Carnitine into the Mitochondrial Matrix (reversible), encoded by CPT2.
- CoA + 11-Octadecenoyl Carnitine -> L-carnitine + 11-Octadecenoyl Coenzyme A in the mitochondria. Transport of 11-Octadecenoyl Carnitine into the Mitochondrial Matrix, encoded by CPT2.
- 5 CoA + 4 FAD + 5 H2O + 5 NAD+ + 11-Octadecenoyl Coenzyme A -> 5 acetyl-CoA + 4 FADH2 + 5 H+ + 5 NADH + octanoyl-CoA in the mitochondria. Beta Oxidation Fatty Acid (EC 4.2.1.74), encoded by ACADM.
- 5 CoA + 4 FAD + 5 H2O + 5 NAD+ + 11-Octadecenoyl Coenzyme A -> 5 acetyl-CoA + 4 FADH2 + 5 H+ + 5 NADH + octanoyl-CoA in the mitochondria. Beta Oxidation Fatty Acid (EC 4.2.1.74), encoded by ACADS.
- CoA + FAD + H2O + NAD+ + 11-Octadecenoyl Coenzyme A -> acetyl-CoA + FADH2 + H+ + NADH + palmitoleoyl-CoA in the mitochondria. Fatty Acid Beta Oxidation (C18:1->C16:1), Mitochondrial, encoded by ACADVL and HADHA and HADHB.
- 4(R),8-dimethyl-nonanoyl-CoA + FAD -> 4(R),8-dimethyl-trans-2-nonenoyl-CoA + FADH2 in the mitochondria. MAR03522_EXP_2 (EC 1.3.8.7, 1.3.8.8), encoded by ACADM.
- 5 CoA + 2 FAD + 5 H2O + linolenoyl-CoA + 5 NAD+ -> 5 acetyl-CoA + 2 FADH2 + 5 H+ + 5 NADH + octanoyl-CoA in the mitochondria. Beta Oxidation of Fatty Acid (EC 4.2.1.74), encoded by ACADM.
- 5 CoA + 2 FAD + 5 H2O + linolenoyl-CoA + 5 NAD+ -> 5 acetyl-CoA + 2 FADH2 + 5 H+ + 5 NADH + octanoyl-CoA in the mitochondria. Beta Oxidation of Fatty Acid (EC 4.2.1.74), encoded by ACADS.
- 8 CoA + 5 FAD + 8 H2O + linolenoyl-CoA + 8 NAD+ -> 9 acetyl-CoA + 5 FADH2 + 8 H+ + 8 NADH in the mitochondria. MAR03426_EXP_1 (EC 4.2.1.17, 1.1.1.35, 1.1.1.211, 1.3.8.7, 1.3.8.8, 1.3.8.9, 2.3.1.16), encoded by ACAA1.
- 8 CoA + 5 FAD + 8 H2O + linolenoyl-CoA + 8 NAD+ -> 9 acetyl-CoA + 5 FADH2 + 8 H+ + 8 NADH in the mitochondria. MAR03426_EXP_10 (EC 4.2.1.17, 1.1.1.35, 1.1.1.211, 1.3.8.7, 1.3.8.8, 1.3.8.9, 2.3.1.16), encoded by ACAA2.
- 8 CoA + 5 FAD + 8 H2O + linolenoyl-CoA + 8 NAD+ -> 9 acetyl-CoA + 5 FADH2 + 8 H+ + 8 NADH in the mitochondria. MAR03426_EXP_11 (EC 4.2.1.17, 1.1.1.35, 1.1.1.211, 1.3.8.7, 1.3.8.8, 1.3.8.9, 2.3.1.16), encoded by ACAD9.
- 8 CoA + 5 FAD + 8 H2O + linolenoyl-CoA + 8 NAD+ -> 9 acetyl-CoA + 5 FADH2 + 8 H+ + 8 NADH in the mitochondria. MAR03426_EXP_2 (EC 4.2.1.17, 1.1.1.35, 1.1.1.211, 1.3.8.7, 1.3.8.8, 1.3.8.9, 2.3.1.16), encoded by HSD17B10.
- 8 CoA + 5 FAD + 8 H2O + linolenoyl-CoA + 8 NAD+ -> 9 acetyl-CoA + 5 FADH2 + 8 H+ + 8 NADH in the mitochondria. MAR03426_EXP_3 (EC 4.2.1.17, 1.1.1.35, 1.1.1.211, 1.3.8.7, 1.3.8.8, 1.3.8.9, 2.3.1.16), encoded by ACADVL.
- 8 CoA + 5 FAD + 8 H2O + linolenoyl-CoA + 8 NAD+ -> 9 acetyl-CoA + 5 FADH2 + 8 H+ + 8 NADH in the mitochondria. MAR03426_EXP_4 (EC 4.2.1.17, 1.1.1.35, 1.1.1.211, 1.3.8.7, 1.3.8.8, 1.3.8.9, 2.3.1.16), encoded by HADHA.
- 8 CoA + 5 FAD + 8 H2O + linolenoyl-CoA + 8 NAD+ -> 9 acetyl-CoA + 5 FADH2 + 8 H+ + 8 NADH in the mitochondria. MAR03426_EXP_5 (EC 4.2.1.17, 1.1.1.35, 1.1.1.211, 1.3.8.7, 1.3.8.8, 1.3.8.9, 2.3.1.16), encoded by ACADL.
- 8 CoA + 5 FAD + 8 H2O + linolenoyl-CoA + 8 NAD+ -> 9 acetyl-CoA + 5 FADH2 + 8 H+ + 8 NADH in the mitochondria. MAR03426_EXP_6 (EC 4.2.1.17, 1.1.1.35, 1.1.1.211, 1.3.8.7, 1.3.8.8, 1.3.8.9, 2.3.1.16), encoded by ACADM.
- 8 CoA + 5 FAD + 8 H2O + linolenoyl-CoA + 8 NAD+ -> 9 acetyl-CoA + 5 FADH2 + 8 H+ + 8 NADH in the mitochondria. MAR03426_EXP_7 (EC 4.2.1.17, 1.1.1.35, 1.1.1.211, 1.3.8.7, 1.3.8.8, 1.3.8.9, 2.3.1.16), encoded by ECHS1.
- 8 CoA + 5 FAD + 8 H2O + linolenoyl-CoA + 8 NAD+ -> 9 acetyl-CoA + 5 FADH2 + 8 H+ + 8 NADH in the mitochondria. MAR03426_EXP_8 (EC 4.2.1.17, 1.1.1.35, 1.1.1.211, 1.3.8.7, 1.3.8.8, 1.3.8.9, 2.3.1.16), encoded by HADHB.
- 8 CoA + 5 FAD + 8 H2O + linolenoyl-CoA + 8 NAD+ -> 9 acetyl-CoA + 5 FADH2 + 8 H+ + 8 NADH in the mitochondria. MAR03426_EXP_9 (EC 4.2.1.17, 1.1.1.35, 1.1.1.211, 1.3.8.7, 1.3.8.8, 1.3.8.9, 2.3.1.16), encoded by HADH.
- CoA + FAD + H2O + linolenoyl-CoA + NAD+ -> acetyl-CoA + FADH2 + H+ + NADH + 7,10,13-Hexadecatrienoyl Coenzyme A in the mitochondria. Fatty Acid Beta Oxidation (C18:3->C16:3), Mitochondrial, encoded by ACADVL and HADHA and HADHB.
- CoA + FAD + H2O + NAD+ + 7,10,13-Hexadecatrienoyl Coenzyme A -> acetyl-CoA + FADH2 + H+ + NADH + 5,8,11-Tetradecatrienoyl Coenzyme A in the mitochondria. Fatty Acid Beta Oxidation (C16:3->C14:3), Mitochondrial, encoded by ACADVL and HADHA and HADHB.
- H2O + 7,10,13-Hexadecatrienoyl Coenzyme A -> CoA + H+ + (Z,Z,Z)-7,10,13-Hexadecatrienoic Acid in the mitochondria. Hydrolysis of 7, 10, 13-Hexadecatrienoylcoa to 7, 10, 13-Hexadecatrienoic Acid (EC 3.1.2.2), encoded by ACOT7.
- H2O + 7,10,13-Hexadecatrienoyl Coenzyme A -> CoA + H+ + (Z,Z,Z)-7,10,13-Hexadecatrienoic Acid in the mitochondria. Hydrolysis of 7, 10, 13-Hexadecatrienoylcoa to 7, 10, 13-Hexadecatrienoic Acid (EC 3.1.2.2), encoded by ACOT8.
- H2O + 7,10,13-Hexadecatrienoyl Coenzyme A -> CoA + H+ + (Z,Z,Z)-7,10,13-Hexadecatrienoic Acid in the mitochondria. Hydrolysis of 7, 10, 13-Hexadecatrienoylcoa to 7, 10, 13-Hexadecatrienoic Acid (EC 3.1.2.2), encoded by ACOT13.
- H2O + 7,10,13-Hexadecatrienoyl Coenzyme A -> CoA + H+ + (Z,Z,Z)-7,10,13-Hexadecatrienoic Acid in the mitochondria. Hydrolysis of 7, 10, 13-Hexadecatrienoylcoa to 7, 10, 13-Hexadecatrienoic Acid (EC 3.1.2.2), encoded by ACOT2.
- H+ + L-2-amino-3-oxobutanoic acid -> aminoacetone + CO2 in the mitochondria. MAR03860, no gene assigned.
- cis,cis-myristo-5,8-dienoyl-CoA + FAD -> FADH2 + trans-2-cis,cis-5,8-tetradecatrienoyl-CoA in the mitochondria. MAR03284_EXP_1 (EC 1.3.8.7, 1.3.8.8, 1.3.8.9, 1.3.99.-), encoded by ACADVL.
- trans-2-cis,cis-5,8-tetradecatrienoyl-CoA -> (3E,5Z,8Z)-Tetradecatrienoyl Coenzyme A in the mitochondria. Dodecenoyl Coenzyme A Isomerase (EC 5.3.3.8), encoded by EHHADH.
- (3E,5Z,8Z)-Tetradecatrienoyl Coenzyme A -> trans-2-cis,cis-5,8-tetradecatrienoyl-CoA in the mitochondria. Dodecenoyl Coenzyme A Isomerase (reversible) (EC 5.3.3.8), encoded by ECI1.
- trans-2-cis,cis-5,8-tetradecatrienoyl-CoA -> (3E,5Z,8Z)-Tetradecatrienoyl Coenzyme A in the mitochondria. Dodecenoyl Coenzyme A Isomerase (EC 5.3.3.8), encoded by ECI1.
- (3E,5Z,8Z)-Tetradecatrienoyl Coenzyme A -> trans-2-cis,cis-5,8-tetradecatrienoyl-CoA in the mitochondria. Dodecenoyl Coenzyme A Isomerase (reversible) (EC 5.3.3.8), encoded by ECI2.
- trans-2-cis,cis-5,8-tetradecatrienoyl-CoA -> (3E,5Z,8Z)-Tetradecatrienoyl Coenzyme A in the mitochondria. Dodecenoyl Coenzyme A Isomerase (EC 5.3.3.8), encoded by ECI2.
- (3E,5Z,8Z)-Tetradecatrienoyl Coenzyme A -> Trans-2-Cis,Cis-4,8-Tetradecatrienoyl Coenzyme A in the mitochondria. MAR03376 (EC 2.3.1.16), encoded by ECH1.
- H+ + NADPH + Trans-2-Cis,Cis-4,8-Tetradecatrienoyl Coenzyme A -> NADP+ + Trans-3-Cis-8-Tetradecadienoyl Coenzyme A in the mitochondria. 2,4-Dienoyl Coenzyme A Reductase (NADPH) (EC 1.3.1.34), encoded by DECR1.
- Trans-3-Cis-8-Tetradecadienoyl Coenzyme A -> Trans-2-Cis-8-Tetradecadienoyl Coenzyme A in the mitochondria. Dodecenoyl Coenzyme A Isomerase (reversible) (EC 5.3.3.8), encoded by ECI2.
- H2O + Trans-2-Cis-8-Tetradecadienoyl Coenzyme A -> (3S)-3-Hydroxy-Cis-8-Tetradecenoyl Coenzyme A in the mitochondria. Enoyl Coenzyme A Hydratase (EC 4.2.1.17), encoded by HADHB.
- NAD+ + (3S)-3-Hydroxy-Cis-8-Tetradecenoyl Coenzyme A -> H+ + NADH + 3-Oxo-Cis-8-Tetradecenoyl Coenzyme A in the mitochondria. 3-Hydroxyacyl Coenzyme A Dehydrogenase (EC 1.1.1.35), encoded by HADH.
- CoA + 3-Oxo-Cis-8-Tetradecenoyl Coenzyme A -> acetyl-CoA + Cis-6-Dodecenoyl Coenzyme A in the mitochondria. Acetyl Coenzyme A C-Acyltransferase (EC 2.3.1.16), encoded by ACAA2.
- O2 + Cis-6-Dodecenoyl Coenzyme A -> H2O2 + trans,cis-lauro-2,6-dienoyl-CoA in the mitochondria. Acyl Coenzyme A Oxidase (EC 1.3.3.6), encoded by ACOX1.
- H2O + trans,cis-lauro-2,6-dienoyl-CoA -> (3S)-3-hydroxydodec-cis-6-enoyl-CoA in the mitochondria. MAR03290 (EC 4.2.1.17), encoded by HADHA and EHHADH and ECHS1.
- (3S)-3-hydroxydodec-cis-6-enoyl-CoA + NAD+ -> 3-oxolaur-6-cis-enoyl-CoA + H+ + NADH in the mitochondria. MAR03292 (EC 1.1.1.35, 1.1.1.211), encoded by HSD17B10 and HADHA and HADH.
- 3-oxolaur-6-cis-enoyl-CoA + CoA -> 4-cis-decenoyl-CoA + acetyl-CoA in the mitochondria. MAR03293 (EC 2.3.1.16, 1.1.1.211), encoded by HADHA and HADHB and ACAA2.
- cis,cis-myristo-5,8-dienoyl-CoA + FAD -> FADH2 + trans-2-cis,cis-5,8-tetradecatrienoyl-CoA in the mitochondria. MAR03284_EXP_2 (EC 1.3.8.7, 1.3.8.8, 1.3.8.9, 1.3.99.-), encoded by ACADL.
- cis,cis-myristo-5,8-dienoyl-CoA + FAD -> FADH2 + trans-2-cis,cis-5,8-tetradecatrienoyl-CoA in the mitochondria. MAR03284_EXP_3 (EC 1.3.8.7, 1.3.8.8, 1.3.8.9, 1.3.99.-), encoded by ACADM.
- cis,cis-myristo-5,8-dienoyl-CoA + FAD -> FADH2 + trans-2-cis,cis-5,8-tetradecatrienoyl-CoA in the mitochondria. MAR03284_EXP_4 (EC 1.3.8.7, 1.3.8.8, 1.3.8.9, 1.3.99.-), encoded by ACAD9.
- cis,cis-myristo-5,8-dienoyl-CoA + O2 -> H2O2 + trans-2-cis,cis-5,8-tetradecatrienoyl-CoA in the mitochondria. Acyl Coenzyme A Oxidase (EC 1.3.3.6), encoded by ACOX1.
- (3Z,7Z,10Z)-hexadecatrienoyl-CoA -> trans,cis,cis-2,7,10-hexadecatrienoyl-CoA in the mitochondria. MAR03458_EXP_2 (EC 5.3.3.8), encoded by ECI2.
- (4Z,7Z,10Z)-hexadecatrienoyl-CoA + O2 -> (2E,4Z,7Z,10Z)-hexadecatetraenoyl-CoA + H2O2 in the mitochondria. MAR03456_EXP_2 (EC 1.3.8.7, 1.3.8.8, 1.3.8.9, 1.3.99.-), encoded by ACADL.
- (4Z,7Z,10Z)-hexadecatrienoyl-CoA + O2 -> (2E,4Z,7Z,10Z)-hexadecatetraenoyl-CoA + H2O2 in the mitochondria. MAR03456_EXP_3 (EC 1.3.8.7, 1.3.8.8, 1.3.8.9, 1.3.99.-), encoded by ACADM.
- (4Z,7Z,10Z)-hexadecatrienoyl-CoA + O2 -> (2E,4Z,7Z,10Z)-hexadecatetraenoyl-CoA + H2O2 in the mitochondria. MAR03456_EXP_4 (EC 1.3.8.7, 1.3.8.8, 1.3.8.9, 1.3.99.-), encoded by ACAD9.
- cis,cis-3,6-dodecadienoyl-CoA -> trans,cis-lauro-2,6-dienoyl-CoA in the mitochondria. cis,cis-3,6-Dodecadienoyl-CoA delta3-cis-delta2-trans-isomerase (EC 5.3.3.8, 5.3.3.-), encoded by ECH1.
- cis,cis-3,6-dodecadienoyl-CoA -> trans,cis-lauro-2,6-dienoyl-CoA in the mitochondria. cis,cis-3,6-Dodecadienoyl-CoA delta3-cis-delta2-trans-isomerase (EC 5.3.3.8, 5.3.3.-), encoded by EHHADH.
- cis,cis-3,6-dodecadienoyl-CoA -> trans,cis-lauro-2,6-dienoyl-CoA in the mitochondria. cis,cis-3,6-Dodecadienoyl-CoA delta3-cis-delta2-trans-isomerase (EC 5.3.3.8, 5.3.3.-), encoded by ECI1.
- cis,cis-3,6-dodecadienoyl-CoA -> trans,cis-lauro-2,6-dienoyl-CoA in the mitochondria. cis,cis-3,6-Dodecadienoyl-CoA delta3-cis-delta2-trans-isomerase (EC 5.3.3.8, 5.3.3.-), encoded by ECI2.
- 6(S)-hydroxy-tetradeca-(4E,8Z)-dienoate + O2 -> 6(S)-hydroxy-tetradeca-(2E,4E,8Z)-trienoate + H2O2 in the mitochondria. MAR01223_EXP_2 (EC 1.3.3.6), encoded by ACOX1.
- H2O + sphingosine-1-phosphate -> Pi + sphingosine in the extracellular. 3-sn-phosphatidate phosphohydrolase (EC 3.1.3.4), encoded by PLPP1.
- H2O + sphingosine-1-phosphate -> Pi + sphingosine in the extracellular. 3-sn-phosphatidate phosphohydrolase (EC 3.1.3.4), encoded by PLPP2.
- H2O + sphingosine-1-phosphate -> Pi + sphingosine in the extracellular. 3-sn-phosphatidate phosphohydrolase (EC 3.1.3.4), encoded by PLPP3.
- GM1 + H2O -> galactose + GM2 in the lysosome. MAR00832 (EC 3.2.1.23), encoded by LCT and GLB1L and GLB1 and TMPPE.
- GM2 + GM2A -> GM2A-GM2 in the lysosome. MAR00835, encoded by GM2A.
- GM2A-GM2 + H2O -> GM2A + GM3 + N-acetylgalactosamine in the lysosome. MAR00836_EXP_1 (EC 3.2.1.52), encoded by HEXB.
- 192 ATP + GM2A + 384 H2O -> 192 ADP + 10 alanine + 4 arginine + 3 asparagine + 9 aspartate + 8 cysteine + 11 glutamate + 4 glutamine + 13 glycine + 197 H+ + 3 histidine + 12 isoleucine + 28 leucine + 11 lysine + 4 methionine + 5 phenylalanine + 192 Pi + 19 proline + 20 serine + 10 threonine + 3 tryptophan + 4 tyrosine + 12 valine in the lysosome. MAR05286_EXP_1, encoded by CTSA.
- 192 ATP + GM2A + 384 H2O -> 192 ADP + 10 alanine + 4 arginine + 3 asparagine + 9 aspartate + 8 cysteine + 11 glutamate + 4 glutamine + 13 glycine + 197 H+ + 3 histidine + 12 isoleucine + 28 leucine + 11 lysine + 4 methionine + 5 phenylalanine + 192 Pi + 19 proline + 20 serine + 10 threonine + 3 tryptophan + 4 tyrosine + 12 valine in the lysosome. MAR05286_EXP_10, encoded by CTSK.
- 192 ATP + GM2A + 384 H2O -> 192 ADP + 10 alanine + 4 arginine + 3 asparagine + 9 aspartate + 8 cysteine + 11 glutamate + 4 glutamine + 13 glycine + 197 H+ + 3 histidine + 12 isoleucine + 28 leucine + 11 lysine + 4 methionine + 5 phenylalanine + 192 Pi + 19 proline + 20 serine + 10 threonine + 3 tryptophan + 4 tyrosine + 12 valine in the lysosome. MAR05286_EXP_11, encoded by CTSS.
- 192 ATP + GM2A + 384 H2O -> 192 ADP + 10 alanine + 4 arginine + 3 asparagine + 9 aspartate + 8 cysteine + 11 glutamate + 4 glutamine + 13 glycine + 197 H+ + 3 histidine + 12 isoleucine + 28 leucine + 11 lysine + 4 methionine + 5 phenylalanine + 192 Pi + 19 proline + 20 serine + 10 threonine + 3 tryptophan + 4 tyrosine + 12 valine in the lysosome. MAR05286_EXP_12, encoded by CTSB.
- 192 ATP + GM2A + 384 H2O -> 192 ADP + 10 alanine + 4 arginine + 3 asparagine + 9 aspartate + 8 cysteine + 11 glutamate + 4 glutamine + 13 glycine + 197 H+ + 3 histidine + 12 isoleucine + 28 leucine + 11 lysine + 4 methionine + 5 phenylalanine + 192 Pi + 19 proline + 20 serine + 10 threonine + 3 tryptophan + 4 tyrosine + 12 valine in the lysosome. MAR05286_EXP_13, encoded by TPP1.
- 192 ATP + GM2A + 384 H2O -> 192 ADP + 10 alanine + 4 arginine + 3 asparagine + 9 aspartate + 8 cysteine + 11 glutamate + 4 glutamine + 13 glycine + 197 H+ + 3 histidine + 12 isoleucine + 28 leucine + 11 lysine + 4 methionine + 5 phenylalanine + 192 Pi + 19 proline + 20 serine + 10 threonine + 3 tryptophan + 4 tyrosine + 12 valine in the lysosome. MAR05286_EXP_14, encoded by CTSW.
- 192 ATP + GM2A + 384 H2O -> 192 ADP + 10 alanine + 4 arginine + 3 asparagine + 9 aspartate + 8 cysteine + 11 glutamate + 4 glutamine + 13 glycine + 197 H+ + 3 histidine + 12 isoleucine + 28 leucine + 11 lysine + 4 methionine + 5 phenylalanine + 192 Pi + 19 proline + 20 serine + 10 threonine + 3 tryptophan + 4 tyrosine + 12 valine in the lysosome. MAR05286_EXP_15, encoded by CTSF.
- 192 ATP + GM2A + 384 H2O -> 192 ADP + 10 alanine + 4 arginine + 3 asparagine + 9 aspartate + 8 cysteine + 11 glutamate + 4 glutamine + 13 glycine + 197 H+ + 3 histidine + 12 isoleucine + 28 leucine + 11 lysine + 4 methionine + 5 phenylalanine + 192 Pi + 19 proline + 20 serine + 10 threonine + 3 tryptophan + 4 tyrosine + 12 valine in the lysosome. MAR05286_EXP_16, encoded by CTSE.
- 192 ATP + GM2A + 384 H2O -> 192 ADP + 10 alanine + 4 arginine + 3 asparagine + 9 aspartate + 8 cysteine + 11 glutamate + 4 glutamine + 13 glycine + 197 H+ + 3 histidine + 12 isoleucine + 28 leucine + 11 lysine + 4 methionine + 5 phenylalanine + 192 Pi + 19 proline + 20 serine + 10 threonine + 3 tryptophan + 4 tyrosine + 12 valine in the lysosome. MAR05286_EXP_17, encoded by CTSO.
- 192 ATP + GM2A + 384 H2O -> 192 ADP + 10 alanine + 4 arginine + 3 asparagine + 9 aspartate + 8 cysteine + 11 glutamate + 4 glutamine + 13 glycine + 197 H+ + 3 histidine + 12 isoleucine + 28 leucine + 11 lysine + 4 methionine + 5 phenylalanine + 192 Pi + 19 proline + 20 serine + 10 threonine + 3 tryptophan + 4 tyrosine + 12 valine in the lysosome. MAR05286_EXP_2, encoded by CTSG.
- 192 ATP + GM2A + 384 H2O -> 192 ADP + 10 alanine + 4 arginine + 3 asparagine + 9 aspartate + 8 cysteine + 11 glutamate + 4 glutamine + 13 glycine + 197 H+ + 3 histidine + 12 isoleucine + 28 leucine + 11 lysine + 4 methionine + 5 phenylalanine + 192 Pi + 19 proline + 20 serine + 10 threonine + 3 tryptophan + 4 tyrosine + 12 valine in the lysosome. MAR05286_EXP_3, encoded by LGMN.
- 192 ATP + GM2A + 384 H2O -> 192 ADP + 10 alanine + 4 arginine + 3 asparagine + 9 aspartate + 8 cysteine + 11 glutamate + 4 glutamine + 13 glycine + 197 H+ + 3 histidine + 12 isoleucine + 28 leucine + 11 lysine + 4 methionine + 5 phenylalanine + 192 Pi + 19 proline + 20 serine + 10 threonine + 3 tryptophan + 4 tyrosine + 12 valine in the lysosome. MAR05286_EXP_4, encoded by CTSZ.
- 192 ATP + GM2A + 384 H2O -> 192 ADP + 10 alanine + 4 arginine + 3 asparagine + 9 aspartate + 8 cysteine + 11 glutamate + 4 glutamine + 13 glycine + 197 H+ + 3 histidine + 12 isoleucine + 28 leucine + 11 lysine + 4 methionine + 5 phenylalanine + 192 Pi + 19 proline + 20 serine + 10 threonine + 3 tryptophan + 4 tyrosine + 12 valine in the lysosome. MAR05286_EXP_5, encoded by CTSH.
- 192 ATP + GM2A + 384 H2O -> 192 ADP + 10 alanine + 4 arginine + 3 asparagine + 9 aspartate + 8 cysteine + 11 glutamate + 4 glutamine + 13 glycine + 197 H+ + 3 histidine + 12 isoleucine + 28 leucine + 11 lysine + 4 methionine + 5 phenylalanine + 192 Pi + 19 proline + 20 serine + 10 threonine + 3 tryptophan + 4 tyrosine + 12 valine in the lysosome. MAR05286_EXP_6, encoded by CTSC.
- 192 ATP + GM2A + 384 H2O -> 192 ADP + 10 alanine + 4 arginine + 3 asparagine + 9 aspartate + 8 cysteine + 11 glutamate + 4 glutamine + 13 glycine + 197 H+ + 3 histidine + 12 isoleucine + 28 leucine + 11 lysine + 4 methionine + 5 phenylalanine + 192 Pi + 19 proline + 20 serine + 10 threonine + 3 tryptophan + 4 tyrosine + 12 valine in the lysosome. MAR05286_EXP_7, encoded by CTSD.
- 192 ATP + GM2A + 384 H2O -> 192 ADP + 10 alanine + 4 arginine + 3 asparagine + 9 aspartate + 8 cysteine + 11 glutamate + 4 glutamine + 13 glycine + 197 H+ + 3 histidine + 12 isoleucine + 28 leucine + 11 lysine + 4 methionine + 5 phenylalanine + 192 Pi + 19 proline + 20 serine + 10 threonine + 3 tryptophan + 4 tyrosine + 12 valine in the lysosome. MAR05286_EXP_8, encoded by CTSL.
- 192 ATP + GM2A + 384 H2O -> 192 ADP + 10 alanine + 4 arginine + 3 asparagine + 9 aspartate + 8 cysteine + 11 glutamate + 4 glutamine + 13 glycine + 197 H+ + 3 histidine + 12 isoleucine + 28 leucine + 11 lysine + 4 methionine + 5 phenylalanine + 192 Pi + 19 proline + 20 serine + 10 threonine + 3 tryptophan + 4 tyrosine + 12 valine in the lysosome. MAR05286_EXP_9, encoded by CTSV.
- GM3 + H2O -> LacCer pool + N-acetylneuraminate in the lysosome. MAR00826_EXP_1 (EC 3.2.1.18), encoded by NEU2.
- H2O + LacCer pool -> galactose + glucosylceramide pool in the lysosome. beta-D-Galactosyl-1,4-beta-D-glucosylceramide galactohydrolase (EC 3.2.1.23), encoded by LCT and GLB1L and GLB1 and TMPPE.
- glucosylceramide pool + H2O -> ceramide pool + glucose in the lysosome. D-Glucosyl-N-acylsphingosine glucohydrolase (EC 3.2.1.45), encoded by GBA1.
- ceramide pool + H2O -> sphingosine + fatty acid pool in the lysosome. N-Acylsphingosine amidohydrolase, encoded by ASAH1.
- glucosylceramide pool + H2O -> ceramide pool + glucose in the lysosome. D-Glucosyl-N-acylsphingosine glucohydrolase (EC 3.2.1.45), encoded by SAPCD1.
- GM3 + H2O -> LacCer pool + N-acetylneuraminate in the lysosome. MAR00826_EXP_2 (EC 3.2.1.18), encoded by NEU3.
- GM3 + H2O -> LacCer pool + N-acetylneuraminate in the lysosome. MAR00826_EXP_3 (EC 3.2.1.18), encoded by NEU4.
- GM3 + H2O -> LacCer pool + N-acetylneuraminate in the lysosome. MAR00826_EXP_4 (EC 3.2.1.18), encoded by NEU1.
- GM3 + H2O -> N-acetylneuraminate + Galactosyl Glucosyl Ceramide in the lysosome. Sialidase, Lysosomal (Neu1), encoded by CTSA and GALNS and GLB1 and NEU1.
- GM2A-GM2 + H2O -> GM2A + GM3 + N-acetylgalactosamine in the lysosome. MAR00836_EXP_2 (EC 3.2.1.52), encoded by HEXD.
- GM2A-GM2 + H2O -> GM2A + GM3 + N-acetylgalactosamine in the lysosome. MAR00836_EXP_3 (EC 3.2.1.52), encoded by HEXA.
- GM2 + H2O -> GM3 + N-acetylgalactosamine in the lysosome. Hexosaminidase A, Lysosomal, encoded by HEXB and GM2A and HEXA.
- H2O + psychosine -> galactose + sphingosine in the lysosome. MAR00914 (EC 3.2.1.46), encoded by GALC.
- 5(S)-HETE + 2 H+ + O2 -> H2O + leukotriene B4 in the endoplasmic reticulum. MAR00967 (EC 1.13.11.31), encoded by ALOX12.
- leukotriene B4 + NAD+ -> 12-keto-LTB4 + H+ + NADH in the endoplasmic reticulum. MAR01103_EXP_1 (EC 1.1.1.184), encoded by DHRS4.
- 12-keto-LTB4 + H+ + NADPH + O2 -> 12-oxo-20-hydroxy-LTB4 + H2O + NADP+ in the endoplasmic reticulum. MAR01108_EXP_1 (EC 1.14.13.30), encoded by CYP4F11.
- 12-oxo-20-hydroxy-LTB4 + H+ + NADPH + O2 -> 12-oxo-20-dihydroxy-LTB4 + H2O + NADP+ in the endoplasmic reticulum. MAR01110_EXP_1 (EC 1.14.13.30), encoded by CYP4F11.
- 12-oxo-20-dihydroxy-LTB4 + H+ + NADPH + O2 -> 12-oxo-20-trihydroxy-LTB4 + H2O + NADP+ in the endoplasmic reticulum. MAR01112_EXP_1 (EC 1.14.13.30), encoded by CYP4F11.
- 12-oxo-20-trihydroxy-LTB4 -> 12-oxo-20-carboxy-LTB4 + H+ + H2O in the endoplasmic reticulum. (reversible), no gene assigned.
- 12-oxo-20-carboxy-LTB4 + H+ + H2O -> 12-oxo-20-trihydroxy-LTB4 in the endoplasmic reticulum. MAR01115, no gene assigned.
- 12-oxo-20-carboxy-LTB4 + H+ + NADPH -> 12-oxo-10,11-dihydro-20-COOH-LTB4 + NADP+ in the endoplasmic reticulum. (reversible) (EC 1.1.1.184), encoded by DHRS4.
- 12-oxo-10,11-dihydro-20-COOH-LTB4 + NADP+ -> 12-oxo-20-carboxy-LTB4 + H+ + NADPH in the endoplasmic reticulum. MAR01117_EXP_1 (EC 1.1.1.184), encoded by DHRS4.
- 12-oxo-20-carboxy-LTB4 + H+ + NADPH -> 12-oxo-10,11-dihydro-20-COOH-LTB4 + NADP+ in the endoplasmic reticulum. (reversible) (EC 1.1.1.184), encoded by CBR1.
- 12-oxo-10,11-dihydro-20-COOH-LTB4 + NADP+ -> 12-oxo-20-carboxy-LTB4 + H+ + NADPH in the endoplasmic reticulum. MAR01117_EXP_2 (EC 1.1.1.184), encoded by CBR1.
- 12-oxo-20-carboxy-LTB4 + H+ + NADPH -> 12-oxo-10,11-dihydro-20-COOH-LTB4 + NADP+ in the endoplasmic reticulum. (reversible) (EC 1.1.1.184), encoded by CBR3.
- 12-oxo-10,11-dihydro-20-COOH-LTB4 + NADP+ -> 12-oxo-20-carboxy-LTB4 + H+ + NADPH in the endoplasmic reticulum. MAR01117_EXP_3 (EC 1.1.1.184), encoded by CBR3.
- 12-oxo-20-dihydroxy-LTB4 + H+ + NADPH + O2 -> 12-oxo-20-trihydroxy-LTB4 + H2O + NADP+ in the endoplasmic reticulum. MAR01112_EXP_2 (EC 1.14.13.30), encoded by CYP4F22.
- 12-oxo-20-dihydroxy-LTB4 + H+ + NADPH + O2 -> 12-oxo-20-trihydroxy-LTB4 + H2O + NADP+ in the endoplasmic reticulum. MAR01112_EXP_3 (EC 1.14.13.30), encoded by CYP4F2.
- 12-oxo-20-dihydroxy-LTB4 + H+ + NADPH + O2 -> 12-oxo-20-trihydroxy-LTB4 + H2O + NADP+ in the endoplasmic reticulum. MAR01112_EXP_4 (EC 1.14.13.30), encoded by CYP4F8.
- 12-oxo-20-dihydroxy-LTB4 + H+ + NADPH + O2 -> 12-oxo-20-trihydroxy-LTB4 + H2O + NADP+ in the endoplasmic reticulum. MAR01112_EXP_5 (EC 1.14.13.30), encoded by CYP4F3.
- 12-oxo-20-hydroxy-LTB4 + H+ + NADPH + O2 -> 12-oxo-20-dihydroxy-LTB4 + H2O + NADP+ in the endoplasmic reticulum. MAR01110_EXP_2 (EC 1.14.13.30), encoded by CYP4F22.
- 12-oxo-20-hydroxy-LTB4 + H+ + NADPH + O2 -> 12-oxo-20-dihydroxy-LTB4 + H2O + NADP+ in the endoplasmic reticulum. MAR01110_EXP_3 (EC 1.14.13.30), encoded by CYP4F2.
- 12-oxo-20-hydroxy-LTB4 + H+ + NADPH + O2 -> 12-oxo-20-dihydroxy-LTB4 + H2O + NADP+ in the endoplasmic reticulum. MAR01110_EXP_4 (EC 1.14.13.30), encoded by CYP4F8.
- 12-oxo-20-hydroxy-LTB4 + H+ + NADPH + O2 -> 12-oxo-20-dihydroxy-LTB4 + H2O + NADP+ in the endoplasmic reticulum. MAR01110_EXP_5 (EC 1.14.13.30), encoded by CYP4F3.
- 12-keto-LTB4 + H+ + NADPH + O2 -> 12-oxo-20-hydroxy-LTB4 + H2O + NADP+ in the endoplasmic reticulum. MAR01108_EXP_2 (EC 1.14.13.30), encoded by CYP4F22.
- 12-keto-LTB4 + H+ + NADPH + O2 -> 12-oxo-20-hydroxy-LTB4 + H2O + NADP+ in the endoplasmic reticulum. MAR01108_EXP_3 (EC 1.14.13.30), encoded by CYP4F2.
- 12-keto-LTB4 + H+ + NADPH + O2 -> 12-oxo-20-hydroxy-LTB4 + H2O + NADP+ in the endoplasmic reticulum. MAR01108_EXP_4 (EC 1.14.13.30), encoded by CYP4F8.
- 12-keto-LTB4 + H+ + NADPH + O2 -> 12-oxo-20-hydroxy-LTB4 + H2O + NADP+ in the endoplasmic reticulum. MAR01108_EXP_5 (EC 1.14.13.30), encoded by CYP4F3.
- 12-keto-LTB4 + GSH -> 12-oxo-c-LTB3 in the endoplasmic reticulum. MAR01121_EXP_1 (EC 2.5.1.18), encoded by MGST1.
- 12-oxo-c-LTB3 -> 12-keto-LTB4 + GSH in the endoplasmic reticulum. (reversible) (EC 2.5.1.18), encoded by MGST1.
- 12-keto-LTB4 + GSH -> 12-oxo-c-LTB3 in the endoplasmic reticulum. MAR01121_EXP_10 (EC 2.5.1.18), encoded by MGST3.
- 12-oxo-c-LTB3 -> 12-keto-LTB4 + GSH in the endoplasmic reticulum. (reversible) (EC 2.5.1.18), encoded by MGST3.
- 12-keto-LTB4 + GSH -> 12-oxo-c-LTB3 in the endoplasmic reticulum. MAR01121_EXP_11 (EC 2.5.1.18), encoded by PTGES.
- 12-oxo-c-LTB3 -> 12-keto-LTB4 + GSH in the endoplasmic reticulum. (reversible) (EC 2.5.1.18), encoded by PTGES.
- 12-keto-LTB4 + GSH -> 12-oxo-c-LTB3 in the endoplasmic reticulum. MAR01121_EXP_12 (EC 2.5.1.18), encoded by GSTO1.
- 12-oxo-c-LTB3 -> 12-keto-LTB4 + GSH in the endoplasmic reticulum. (reversible) (EC 2.5.1.18), encoded by GSTO1.
- 12-keto-LTB4 + GSH -> 12-oxo-c-LTB3 in the endoplasmic reticulum. MAR01121_EXP_13 (EC 2.5.1.18), encoded by HPGDS.
- 12-oxo-c-LTB3 -> 12-keto-LTB4 + GSH in the endoplasmic reticulum. (reversible) (EC 2.5.1.18), encoded by HPGDS.
- 12-keto-LTB4 + GSH -> 12-oxo-c-LTB3 in the endoplasmic reticulum. MAR01121_EXP_14 (EC 2.5.1.18), encoded by GSTM4.
- 12-oxo-c-LTB3 -> 12-keto-LTB4 + GSH in the endoplasmic reticulum. (reversible) (EC 2.5.1.18), encoded by GSTM4.
- 12-keto-LTB4 + GSH -> 12-oxo-c-LTB3 in the endoplasmic reticulum. MAR01121_EXP_15 (EC 2.5.1.18), encoded by GSTA4.
- 12-oxo-c-LTB3 -> 12-keto-LTB4 + GSH in the endoplasmic reticulum. (reversible) (EC 2.5.1.18), encoded by GSTA4.
- 12-keto-LTB4 + GSH -> 12-oxo-c-LTB3 in the endoplasmic reticulum. MAR01121_EXP_16 (EC 2.5.1.18), encoded by GSTA3.
- 12-oxo-c-LTB3 -> 12-keto-LTB4 + GSH in the endoplasmic reticulum. (reversible) (EC 2.5.1.18), encoded by GSTA3.
- 12-keto-LTB4 + GSH -> 12-oxo-c-LTB3 in the endoplasmic reticulum. MAR01121_EXP_17 (EC 2.5.1.18), encoded by GSTA5.
- 12-oxo-c-LTB3 -> 12-keto-LTB4 + GSH in the endoplasmic reticulum. (reversible) (EC 2.5.1.18), encoded by GSTA5.
- 12-keto-LTB4 + GSH -> 12-oxo-c-LTB3 in the endoplasmic reticulum. MAR01121_EXP_18 (EC 2.5.1.18), encoded by GSTK1.
- 12-oxo-c-LTB3 -> 12-keto-LTB4 + GSH in the endoplasmic reticulum. (reversible) (EC 2.5.1.18), encoded by GSTK1.
- 12-keto-LTB4 + GSH -> 12-oxo-c-LTB3 in the endoplasmic reticulum. MAR01121_EXP_19 (EC 2.5.1.18), encoded by GSTM2.
- 12-oxo-c-LTB3 -> 12-keto-LTB4 + GSH in the endoplasmic reticulum. (reversible) (EC 2.5.1.18), encoded by GSTM2.
- 12-keto-LTB4 + GSH -> 12-oxo-c-LTB3 in the endoplasmic reticulum. MAR01121_EXP_2 (EC 2.5.1.18), encoded by GSTO2.
- 12-oxo-c-LTB3 -> 12-keto-LTB4 + GSH in the endoplasmic reticulum. (reversible) (EC 2.5.1.18), encoded by GSTO2.
- 12-keto-LTB4 + GSH -> 12-oxo-c-LTB3 in the endoplasmic reticulum. MAR01121_EXP_20 (EC 2.5.1.18), encoded by GSTA1.
- 12-oxo-c-LTB3 -> 12-keto-LTB4 + GSH in the endoplasmic reticulum. (reversible) (EC 2.5.1.18), encoded by GSTA1.
- 12-keto-LTB4 + GSH -> 12-oxo-c-LTB3 in the endoplasmic reticulum. MAR01121_EXP_21 (EC 2.5.1.18), encoded by GSTA2.
- 12-oxo-c-LTB3 -> 12-keto-LTB4 + GSH in the endoplasmic reticulum. (reversible) (EC 2.5.1.18), encoded by GSTA2.
- 12-keto-LTB4 + GSH -> 12-oxo-c-LTB3 in the endoplasmic reticulum. MAR01121_EXP_3 (EC 2.5.1.18), encoded by GSTP1.
- 12-oxo-c-LTB3 -> 12-keto-LTB4 + GSH in the endoplasmic reticulum. (reversible) (EC 2.5.1.18), encoded by GSTP1.
- 12-keto-LTB4 + GSH -> 12-oxo-c-LTB3 in the endoplasmic reticulum. MAR01121_EXP_4 (EC 2.5.1.18), encoded by MGST2.
- 12-oxo-c-LTB3 -> 12-keto-LTB4 + GSH in the endoplasmic reticulum. (reversible) (EC 2.5.1.18), encoded by MGST2.
- 12-keto-LTB4 + GSH -> 12-oxo-c-LTB3 in the endoplasmic reticulum. MAR01121_EXP_5 (EC 2.5.1.18), encoded by GSTZ1.
- 12-oxo-c-LTB3 -> 12-keto-LTB4 + GSH in the endoplasmic reticulum. (reversible) (EC 2.5.1.18), encoded by GSTZ1.
- 12-keto-LTB4 + GSH -> 12-oxo-c-LTB3 in the endoplasmic reticulum. MAR01121_EXP_6 (EC 2.5.1.18), encoded by GSTT2B.
- 12-oxo-c-LTB3 -> 12-keto-LTB4 + GSH in the endoplasmic reticulum. (reversible) (EC 2.5.1.18), encoded by GSTT2B.
- 12-keto-LTB4 + GSH -> 12-oxo-c-LTB3 in the endoplasmic reticulum. MAR01121_EXP_7 (EC 2.5.1.18), encoded by GSTM1.
- 12-oxo-c-LTB3 -> 12-keto-LTB4 + GSH in the endoplasmic reticulum. (reversible) (EC 2.5.1.18), encoded by GSTM1.
- 12-keto-LTB4 + GSH -> 12-oxo-c-LTB3 in the endoplasmic reticulum. MAR01121_EXP_8 (EC 2.5.1.18), encoded by GSTM5.
- 12-oxo-c-LTB3 -> 12-keto-LTB4 + GSH in the endoplasmic reticulum. (reversible) (EC 2.5.1.18), encoded by GSTM5.
- 12-keto-LTB4 + GSH -> 12-oxo-c-LTB3 in the endoplasmic reticulum. MAR01121_EXP_9 (EC 2.5.1.18), encoded by GSTM3.
- 12-oxo-c-LTB3 -> 12-keto-LTB4 + GSH in the endoplasmic reticulum. (reversible) (EC 2.5.1.18), encoded by GSTM3.
- 12(S)-HPETE + 2 GSH -> 12(S)-HETE + GSSG + H2O in the endoplasmic reticulum. MAR01039 (EC 1.13.11.31), encoded by ALOX12.
- 12(S)-HETE + H+ + NADPH + O2 -> 12,20-diHETE + H2O + NADP+ in the endoplasmic reticulum. MAR01072_EXP_1 (EC 1.14.13.30), encoded by CYP4F11.
- 12(S)-HETE + H+ + NADPH + O2 -> 12,20-diHETE + H2O + NADP+ in the endoplasmic reticulum. MAR01072_EXP_2 (EC 1.14.13.30), encoded by CYP4F22.
- 12(S)-HETE + H+ + NADPH + O2 -> 12,20-diHETE + H2O + NADP+ in the endoplasmic reticulum. MAR01072_EXP_3 (EC 1.14.13.30), encoded by CYP4F2.
- 12(S)-HETE + H+ + NADPH + O2 -> 12,20-diHETE + H2O + NADP+ in the endoplasmic reticulum. MAR01072_EXP_4 (EC 1.14.13.30), encoded by CYP4F8.
- 12(S)-HETE + H+ + NADPH + O2 -> 12,20-diHETE + H2O + NADP+ in the endoplasmic reticulum. MAR01072_EXP_5 (EC 1.14.13.30), encoded by CYP4F3.
- 12(S)-HETE + 2 H+ + O2 -> H2O + leukotriene B4 in the endoplasmic reticulum. MAR01077 (EC 1.13.11.34), encoded by ALOX5.
- leukotriene B4 + NAD+ -> 12-keto-LTB4 + H+ + NADH in the endoplasmic reticulum. MAR01103_EXP_2 (EC 1.1.1.184), encoded by CBR1.
- leukotriene B4 + NAD+ -> 12-keto-LTB4 + H+ + NADH in the endoplasmic reticulum. MAR01103_EXP_3 (EC 1.1.1.184), encoded by CBR3.
- H+ + leukotriene B4 + NADPH + O2 -> 20-OH-LTB4 + H2O + NADP+ in the endoplasmic reticulum. (6Z,8E,10E,14Z)-(5S,12R)-5,12-dihydroxyicosa-6,8,10,14-tetraenoate,[reduced NADPH---hemoprotein reductase]:oxygen oxidoreductase (20-hydroxylating) (EC 1.14.13.30), encoded by CYP4F11.
- 20-OH-LTB4 + NAD+ -> 20-oxo-LTB4 + H+ + NADH in the endoplasmic reticulum. MAR01131_EXP_1 (EC 1.1.1.1), encoded by ADHFE1.
- 20-oxo-LTB4 + H+ + NADH -> 20-OH-LTB4 + NAD+ in the endoplasmic reticulum. (reversible) (EC 1.1.1.1), encoded by ADHFE1.
- 20-OH-LTB4 + NAD+ -> 20-oxo-LTB4 + H+ + NADH in the endoplasmic reticulum. MAR01131_EXP_2 (EC 1.1.1.1), encoded by ADH6.
- 20-oxo-LTB4 + H+ + NADH -> 20-OH-LTB4 + NAD+ in the endoplasmic reticulum. (reversible) (EC 1.1.1.1), encoded by ADH6.
- 20-OH-LTB4 + NAD+ -> 20-oxo-LTB4 + H+ + NADH in the endoplasmic reticulum. MAR01131_EXP_3 (EC 1.1.1.1), encoded by ADH1A.
- 20-oxo-LTB4 + H+ + NADH -> 20-OH-LTB4 + NAD+ in the endoplasmic reticulum. (reversible) (EC 1.1.1.1), encoded by ADH1A.
- 20-OH-LTB4 + NAD+ -> 20-oxo-LTB4 + H+ + NADH in the endoplasmic reticulum. MAR01131_EXP_4 (EC 1.1.1.1), encoded by ADH7.
- 20-oxo-LTB4 + H+ + NADH -> 20-OH-LTB4 + NAD+ in the endoplasmic reticulum. (reversible) (EC 1.1.1.1), encoded by ADH7.
- 20-OH-LTB4 + NAD+ -> 20-oxo-LTB4 + H+ + NADH in the endoplasmic reticulum. MAR01131_EXP_5 (EC 1.1.1.1), encoded by ADH1B.
- 20-oxo-LTB4 + H+ + NADH -> 20-OH-LTB4 + NAD+ in the endoplasmic reticulum. (reversible) (EC 1.1.1.1), encoded by ADH1B.
- 20-OH-LTB4 + NAD+ -> 20-oxo-LTB4 + H+ + NADH in the endoplasmic reticulum. MAR01131_EXP_6 (EC 1.1.1.1), encoded by ADH5.
- 20-oxo-LTB4 + H+ + NADH -> 20-OH-LTB4 + NAD+ in the endoplasmic reticulum. (reversible) (EC 1.1.1.1), encoded by ADH5.
- 20-OH-LTB4 + NAD+ -> 20-oxo-LTB4 + H+ + NADH in the endoplasmic reticulum. MAR01131_EXP_7 (EC 1.1.1.1), encoded by ADH4.
- 20-oxo-LTB4 + H+ + NADH -> 20-OH-LTB4 + NAD+ in the endoplasmic reticulum. (reversible) (EC 1.1.1.1), encoded by ADH4.
- 20-OH-LTB4 + NAD+ -> 20-oxo-LTB4 + H+ + NADH in the endoplasmic reticulum. MAR01131_EXP_8 (EC 1.1.1.1), encoded by ADH1C.
- 20-oxo-LTB4 + H+ + NADH -> 20-OH-LTB4 + NAD+ in the endoplasmic reticulum. (reversible) (EC 1.1.1.1), encoded by ADH1C.
- 20-OH-LTB4 + H+ + NADPH + O2 -> 20-dihydroxy-LTB4 + H2O + NADP+ in the endoplasmic reticulum. (6Z,8E,10E,14Z)-(5S,12R)-5,12-dihydroxyicosa-6,8,10,14-tetraenoate,[reduced NADPH---hemoprotein reductase]:oxygen oxidoreductase (20-hydroxylating) (EC 1.14.13.30), encoded by CYP4F11.